AGORA2 Shigella flexneri K 227: genome-scale metabolic model of Shigella flexneri K 227 (version 2.01)
AGORA2 reconstructs the metabolism of human-associated microbes: drafts from KBase/ModelSEED refined with the DEMETER pipeline (Heinken et al. 2023, PMID 36658342).

The model has 2909 reactions, 2442 metabolites and 832 genes. Metabolites by compartment: cytosol 1416, extracellular space 513, periplasm 513.

Subsystems (reactions, genes):
- Transport, periplasmatic: 1049, 0
- Exchange/demand reaction: 530, 99
- Drug metabolism: 180, 2
- Glycerophospholipid metabolism: 175, 21
- Fatty acid synthesis: 127, 8
- Nucleotide interconversion: 76, 43
- Cell wall biosynthesis: 35, 23
- Glycolysis/gluconeogenesis: 33, 37
- Reactions with no subsystem: 32, 8
- Arginine and proline metabolism: 30, 27
- Lipopolysaccharide biosynthesis: 30, 21
- Valine, leucine, and isoleucine metabolism: 27, 27
- Pentose phosphate pathway: 25, 23
- Ubiquinone and other terpenoid-quinone biosynthesis: 24, 17
- Folate metabolism: 24, 24
- Citric acid cycle: 23, 33
- Pyrimidine synthesis: 23, 17
- Pyruvate metabolism: 20, 27
- Methionine and cysteine metabolism: 19, 20
- Peptide metabolism: 18, 7
- Glycine, serine, alanine, and threonine metabolism: 18, 22
- NAD metabolism: 18, 17
- Vitamin B12 metabolism: 16, 11
- Starch and sucrose metabolism: 15, 11
- Terpenoid backbone biosynthesis: 15, 9
- Pentose and glucuronate interconversions: 14, 13
- Vitamin B2 metabolism: 14, 14
- Fructose and mannose metabolism: 14, 16
- Tyrosine metabolism: 13, 13
- Vitamin B6 metabolism: 13, 15
- Aminosugar metabolism: 13, 12
- Purine synthesis: 13, 13
- Thiamine metabolism: 13, 14
- CoA synthesis: 12, 12
- Histidine metabolism: 12, 10
- Phenylalanine metabolism: 12, 16
- Glyoxylate and dicarboxylate metabolism: 12, 22
- Purine catabolism: 11, 10
- Lysine metabolism: 10, 11
- Tryptophan metabolism: 10, 13
- Fatty acid oxidation: 10, 7
- Pyrimidine catabolism: 10, 7
- Glutamate metabolism: 9, 13
- Glutathione metabolism: 8, 12
- Alanine and aspartate metabolism: 8, 10
- Biotin metabolism: 8, 9
- Sulfur metabolism: 8, 10
- Galactose metabolism: 8, 10
- Heme synthesis: 8, 8
- Urea cycle: 7, 10
- Ascorbate and aldarate metabolism: 5, 3
- Propanoate metabolism: 5, 10
- Nucleotide salvage pathway: 4, 4
- Cholesterol metabolism: 4, 3
- Butanoate metabolism: 3, 2
- Others: 3, 3
- Tetrahydrobiopterin metabolism: 3, 2
- Plant polysaccharide degradation: 3, 1
- Inositol phosphate metabolism: 3, 1
- Nitrogen metabolism: 3, 2
- Unassigned: 3, 2
- Aminobenzoate degradation: 2, 2
- Beta-alanine metabolism: 2, 2
- Nucleotide sugar metabolism: 2, 4
- tRNA Charging: 2, 1
- ROS detoxification: 2, 4
- Carbon fixation pathways in prokaryotes: 1, 1
- Transport, extracellular: 1, 0
- Miscellaneous: 1, 1
- Squalene and cholesterol synthesis: 1, 1
- Oxidative phosphorylation: 1, 1
- Lipoate metabolism: 1, 3
- Selenoamino acid metabolism: 1, 1
- Naphthalene degradation: 1, 1